A KEGG organism pathway
Organism: Aeromonas salmonicida O23A (Prokaryotes > Bacteria > other Gammaproteobacteria > Aeromonas) (part 1 of 9)
Projected from a reference pathway through KEGG orthologs, so not all of it need apply to this organism.

[Reaction sequence 1]
1. Acetyl-[acyl-carrier protein] + Malonyl-[acyl-carrier protein] <=> Acetoacetyl-[acp]. Acetyl-[acyl-carrier protein] + Malonyl-[acyl-carrier protein] <=> Acetoacetyl-[acp] + CO2 + Acyl-carrier protein (R04355, EC 2.3.1.179, 2.3.1.41). Catalysed by 3-oxoacyl-[acyl-carrier-protein] synthase I: O23A_p0099, O23A_p1651; 3-oxoacyl-[acyl-carrier-protein] synthase II: O23A_p0102, O23A_p1434.
2. Acetoacetyl-[acp] <=> (3R)-3-Hydroxybutanoyl-[acyl-carrier protein]. (3R)-3-Hydroxybutanoyl-[acyl-carrier protein] + NADP+ <=> Acetoacetyl-[acp] + NADPH + H+ (R04533, EC 1.1.1.100). Catalysed by 3-oxoacyl-[acyl-carrier protein] reductase: O23A_p0101, O23A_p1227, O23A_p1436, O23A_p3203, O23A_p3844.
3. (3R)-3-Hydroxybutanoyl-[acyl-carrier protein] <=> But-2-enoyl-[acyl-carrier protein]. (3R)-3-Hydroxybutanoyl-[acyl-carrier protein] <=> But-2-enoyl-[acyl-carrier protein] + H2O (R04428, EC 4.2.1.59). Catalysed by 3-hydroxyacyl-[acyl-carrier protein] dehydratase / trans-2-decenoyl-[acyl-carrier protein] isomerase: O23A_p1394; 3-hydroxyacyl-[acyl-carrier-protein] dehydratase: O23A_p2432.
4. But-2-enoyl-[acyl-carrier protein] <=> Butyryl-[acp]. Butyryl-[acp] + NAD+ <=> But-2-enoyl-[acyl-carrier protein] + NADH + H+ (R04429, EC 1.3.1.9). Catalysed by enoyl-[acyl-carrier protein] reductase / trans-2-enoyl-CoA reductase (NAD+): O23A_p0968, O23A_p3586.
5. Butyryl-[acp] + Malonyl-[acyl-carrier protein] <=> 3-Oxohexanoyl-[acp]. Butyryl-[acp] + Malonyl-[acyl-carrier protein] <=> 3-Oxohexanoyl-[acp] + CO2 + Acyl-carrier protein (R04952, EC 2.3.1.179, 2.3.1.41). Catalysed by 3-oxoacyl-[acyl-carrier-protein] synthase I: O23A_p0099, O23A_p1651; 3-oxoacyl-[acyl-carrier-protein] synthase II: O23A_p0102, O23A_p1434.
6. 3-Oxohexanoyl-[acp] <=> (3R)-3-Hydroxyhexanoyl-[acyl-carrier protein]. (3R)-3-Hydroxyhexanoyl-[acyl-carrier protein] + NADP+ <=> 3-Oxohexanoyl-[acp] + NADPH + H+ (R04953, EC 1.1.1.100). Catalysed by 3-oxoacyl-[acyl-carrier protein] reductase: O23A_p0101, O23A_p1227, O23A_p1436, O23A_p3203, O23A_p3844.
7. (3R)-3-Hydroxyhexanoyl-[acyl-carrier protein] <=> trans-Hex-2-enoyl-[acp]. (3R)-3-Hydroxyhexanoyl-[acyl-carrier protein] <=> trans-Hex-2-enoyl-[acp] + H2O (R04954, EC 4.2.1.59). Catalysed by 3-hydroxyacyl-[acyl-carrier protein] dehydratase / trans-2-decenoyl-[acyl-carrier protein] isomerase: O23A_p1394; 3-hydroxyacyl-[acyl-carrier-protein] dehydratase: O23A_p2432.
8. trans-Hex-2-enoyl-[acp] <=> Hexanoyl-[acp]. Hexanoyl-[acp] + NAD+ <=> trans-Hex-2-enoyl-[acp] + NADH + H+ (R04955, EC 1.3.1.9). Catalysed by enoyl-[acyl-carrier protein] reductase / trans-2-enoyl-CoA reductase (NAD+): O23A_p0968, O23A_p3586.
9. Hexanoyl-[acp] + Malonyl-[acyl-carrier protein] <=> 3-Oxooctanoyl-[acp]. Hexanoyl-[acp] + Malonyl-[acyl-carrier protein] <=> 3-Oxooctanoyl-[acp] + CO2 + Acyl-carrier protein (R04957, EC 2.3.1.179, 2.3.1.41). Catalysed by 3-oxoacyl-[acyl-carrier-protein] synthase I: O23A_p0099, O23A_p1651; 3-oxoacyl-[acyl-carrier-protein] synthase II: O23A_p0102, O23A_p1434.
10. 3-Oxooctanoyl-[acp] <=> (3R)-3-Hydroxyoctanoyl-[acyl-carrier protein]. (3R)-3-Hydroxyoctanoyl-[acyl-carrier protein] + NADP+ <=> 3-Oxooctanoyl-[acp] + NADPH + H+ (R04536, EC 1.1.1.100). Catalysed by 3-oxoacyl-[acyl-carrier protein] reductase: O23A_p0101, O23A_p1227, O23A_p1436, O23A_p3203, O23A_p3844.
11. (3R)-3-Hydroxyoctanoyl-[acyl-carrier protein] <=> trans-Oct-2-enoyl-[acp]. (3R)-3-Hydroxyoctanoyl-[acyl-carrier protein] <=> trans-Oct-2-enoyl-[acp] + H2O (R04537, EC 4.2.1.59). Catalysed by 3-hydroxyacyl-[acyl-carrier protein] dehydratase / trans-2-decenoyl-[acyl-carrier protein] isomerase: O23A_p1394; 3-hydroxyacyl-[acyl-carrier-protein] dehydratase: O23A_p2432.
12. trans-Oct-2-enoyl-[acp] <=> Octanoyl-[acp]. Octanoyl-[acp] + NAD+ <=> trans-Oct-2-enoyl-[acp] + NADH + H+ (R04958, EC 1.3.1.9). Catalysed by enoyl-[acyl-carrier protein] reductase / trans-2-enoyl-CoA reductase (NAD+): O23A_p0968, O23A_p3586.
13. Octanoyl-[acp] + Malonyl-[acyl-carrier protein] <=> 3-Oxodecanoyl-[acp]. Octanoyl-[acp] + Malonyl-[acyl-carrier protein] <=> 3-Oxodecanoyl-[acp] + CO2 + Acyl-carrier protein (R04960, EC 2.3.1.179, 2.3.1.41). Catalysed by 3-oxoacyl-[acyl-carrier-protein] synthase I: O23A_p0099, O23A_p1651; 3-oxoacyl-[acyl-carrier-protein] synthase II: O23A_p0102, O23A_p1434.
14. 3-Oxodecanoyl-[acp] <=> (3R)-3-Hydroxydecanoyl-[acyl-carrier protein]. (3R)-3-Hydroxydecanoyl-[acyl-carrier protein] + NADP+ <=> 3-Oxodecanoyl-[acp] + NADPH (R04534, EC 1.1.1.100). Catalysed by 3-oxoacyl-[acyl-carrier protein] reductase: O23A_p0101, O23A_p1227, O23A_p1436, O23A_p3203, O23A_p3844.
15. (3R)-3-Hydroxydecanoyl-[acyl-carrier protein] <=> trans-Dec-2-enoyl-[acp]. (3R)-3-Hydroxydecanoyl-[acyl-carrier protein] <=> trans-Dec-2-enoyl-[acp] + H2O (R04535, EC 4.2.1.59). Catalysed by 3-hydroxyacyl-[acyl-carrier protein] dehydratase / trans-2-decenoyl-[acyl-carrier protein] isomerase: O23A_p1394; 3-hydroxyacyl-[acyl-carrier-protein] dehydratase: O23A_p2432.
16. trans-Dec-2-enoyl-[acp] <=> Decanoyl-[acp]. Decanoyl-[acp] + NAD+ <=> trans-Dec-2-enoyl-[acp] + NADH + H+ (R04961, EC 1.3.1.9). Catalysed by enoyl-[acyl-carrier protein] reductase / trans-2-enoyl-CoA reductase (NAD+): O23A_p0968, O23A_p3586.
17. Decanoyl-[acp] + Malonyl-[acyl-carrier protein] <=> 3-Oxododecanoyl-[acp]. Decanoyl-[acp] + Malonyl-[acyl-carrier protein] <=> 3-Oxododecanoyl-[acp] + CO2 + Acyl-carrier protein (R04963, EC 2.3.1.179, 2.3.1.41). Catalysed by 3-oxoacyl-[acyl-carrier-protein] synthase I: O23A_p0099, O23A_p1651; 3-oxoacyl-[acyl-carrier-protein] synthase II: O23A_p0102, O23A_p1434.
18. 3-Oxododecanoyl-[acp] <=> (3R)-3-Hydroxydodecanoyl-[acyl-carrier protein]. (3R)-3-Hydroxydodecanoyl-[acyl-carrier protein] + NADP+ <=> 3-Oxododecanoyl-[acp] + NADPH + H+ (R04964, EC 1.1.1.100). Catalysed by 3-oxoacyl-[acyl-carrier protein] reductase: O23A_p0101, O23A_p1227, O23A_p1436, O23A_p3203, O23A_p3844.
19. (3R)-3-Hydroxydodecanoyl-[acyl-carrier protein] <=> trans-Dodec-2-enoyl-[acp]. (3R)-3-Hydroxydodecanoyl-[acyl-carrier protein] <=> trans-Dodec-2-enoyl-[acp] + H2O (R04965, EC 4.2.1.59). Catalysed by 3-hydroxyacyl-[acyl-carrier protein] dehydratase / trans-2-decenoyl-[acyl-carrier protein] isomerase: O23A_p1394; 3-hydroxyacyl-[acyl-carrier-protein] dehydratase: O23A_p2432.
20. trans-Dodec-2-enoyl-[acp] <=> Dodecanoyl-[acyl-carrier protein]. Dodecanoyl-[acyl-carrier protein] + NAD+ <=> trans-Dodec-2-enoyl-[acp] + NADH + H+ (R04724, EC 1.3.1.9). Catalysed by enoyl-[acyl-carrier protein] reductase / trans-2-enoyl-CoA reductase (NAD+): O23A_p0968, O23A_p3586.
21. Dodecanoyl-[acyl-carrier protein] + Malonyl-[acyl-carrier protein] <=> 3-Oxotetradecanoyl-[acp]. Dodecanoyl-[acyl-carrier protein] + Malonyl-[acyl-carrier protein] <=> 3-Oxotetradecanoyl-[acp] + CO2 + Acyl-carrier protein (R04726, EC 2.3.1.179, 2.3.1.41). Catalysed by 3-oxoacyl-[acyl-carrier-protein] synthase I: O23A_p0099, O23A_p1651; 3-oxoacyl-[acyl-carrier-protein] synthase II: O23A_p0102, O23A_p1434.
22. 3-Oxotetradecanoyl-[acp] <=> (3R)-3-Hydroxytetradecanoyl-[acyl-carrier protein]. (3R)-3-Hydroxytetradecanoyl-[acyl-carrier protein] + NADP+ <=> 3-Oxotetradecanoyl-[acp] + NADPH + H+ (R04566, EC 1.1.1.100). Catalysed by 3-oxoacyl-[acyl-carrier protein] reductase: O23A_p0101, O23A_p1227, O23A_p1436, O23A_p3203, O23A_p3844.
23. (3R)-3-Hydroxytetradecanoyl-[acyl-carrier protein] <=> trans-Tetradec-2-enoyl-[acp]. (3R)-3-Hydroxytetradecanoyl-[acyl-carrier protein] <=> trans-Tetradec-2-enoyl-[acp] + H2O (R04568, EC 4.2.1.59). Catalysed by 3-hydroxyacyl-[acyl-carrier protein] dehydratase / trans-2-decenoyl-[acyl-carrier protein] isomerase: O23A_p1394; 3-hydroxyacyl-[acyl-carrier-protein] dehydratase: O23A_p2432.
24. trans-Tetradec-2-enoyl-[acp] <=> Tetradecanoyl-[acp]. Tetradecanoyl-[acp] + NAD+ <=> trans-Tetradec-2-enoyl-[acp] + NADH + H+ (R04966, EC 1.3.1.9). Catalysed by enoyl-[acyl-carrier protein] reductase / trans-2-enoyl-CoA reductase (NAD+): O23A_p0968, O23A_p3586.
25. Tetradecanoyl-[acp] + Malonyl-[acyl-carrier protein] <=> 3-Oxohexadecanoyl-[acp]. Tetradecanoyl-[acp] + Malonyl-[acyl-carrier protein] <=> 3-Oxohexadecanoyl-[acp] + CO2 + Acyl-carrier protein (R04968, EC 2.3.1.179, 2.3.1.41). Catalysed by 3-oxoacyl-[acyl-carrier-protein] synthase I: O23A_p0099, O23A_p1651; 3-oxoacyl-[acyl-carrier-protein] synthase II: O23A_p0102, O23A_p1434.
26. 3-Oxohexadecanoyl-[acp] <=> (3R)-3-Hydroxypalmitoyl-[acyl-carrier protein]. (3R)-3-Hydroxypalmitoyl-[acyl-carrier protein] + NADP+ <=> 3-Oxohexadecanoyl-[acp] + NADPH + H+ (R04543, EC 1.1.1.100). Catalysed by 3-oxoacyl-[acyl-carrier protein] reductase: O23A_p0101, O23A_p1227, O23A_p1436, O23A_p3203, O23A_p3844.
27. (3R)-3-Hydroxypalmitoyl-[acyl-carrier protein] <=> trans-Hexadec-2-enoyl-[acp]. (3R)-3-Hydroxypalmitoyl-[acyl-carrier protein] <=> trans-Hexadec-2-enoyl-[acp] + H2O (R04544, EC 4.2.1.59). Catalysed by 3-hydroxyacyl-[acyl-carrier protein] dehydratase / trans-2-decenoyl-[acyl-carrier protein] isomerase: O23A_p1394; 3-hydroxyacyl-[acyl-carrier-protein] dehydratase: O23A_p2432.
28. trans-Hexadec-2-enoyl-[acp] <=> Hexadecanoyl-[acp]. Hexadecanoyl-[acp] + NAD+ <=> trans-Hexadec-2-enoyl-[acp] + NADH + H+ (R04969, EC 1.3.1.9). Catalysed by enoyl-[acyl-carrier protein] reductase / trans-2-enoyl-CoA reductase (NAD+): O23A_p0968, O23A_p3586.

[Reaction sequence 2 (genes listed for only part of it)]
1. Palmitoyl-CoA <=> trans-Hexadec-2-enoyl-CoA. Palmitoyl-CoA + FAD <=> trans-Hexadec-2-enoyl-CoA + FADH2 (R01279, EC 1.3.99.-). Catalysed by acyl-CoA dehydrogenase: O23A_p0521, O23A_p1996.
2. trans-Hexadec-2-enoyl-CoA <=> (S)-3-Hydroxyhexadecanoyl-CoA. (S)-3-Hydroxyhexadecanoyl-CoA <=> trans-Hexadec-2-enoyl-CoA + H2O (R04738, EC 4.2.1.17). Catalysed by 3-hydroxyacyl-CoA dehydrogenase / enoyl-CoA hydratase / 3-hydroxybutyryl-CoA epimerase: O23A_p1313; 3-hydroxyacyl-CoA dehydrogenase / enoyl-CoA hydratase / 3-hydroxybutyryl-CoA epimerase / enoyl-CoA isomerase: O23A_p3753.
3. (S)-3-Hydroxyhexadecanoyl-CoA <=> 3-Oxopalmitoyl-CoA. (S)-3-Hydroxyhexadecanoyl-CoA + NAD+ <=> 3-Oxopalmitoyl-CoA + NADH + H+ (R04737, EC 1.1.1.35). Catalysed by 3-hydroxyacyl-CoA dehydrogenase / enoyl-CoA hydratase / 3-hydroxybutyryl-CoA epimerase: O23A_p1313; 3-hydroxyacyl-CoA dehydrogenase / enoyl-CoA hydratase / 3-hydroxybutyryl-CoA epimerase / enoyl-CoA isomerase: O23A_p3753.
4. 3-Oxopalmitoyl-CoA <=> Tetradecanoyl-CoA + Acetyl-CoA. Tetradecanoyl-CoA + Acetyl-CoA <=> CoA + 3-Oxopalmitoyl-CoA (R03991, EC 2.3.1.16). Catalysed by acetyl-CoA acyltransferase: O23A_p1312, O23A_p3752.
5. Tetradecanoyl-CoA <=> trans-Tetradec-2-enoyl-CoA. Tetradecanoyl-CoA + FAD <=> trans-Tetradec-2-enoyl-CoA + FADH2 (R03990, EC 1.3.99.-). Catalysed by acyl-CoA dehydrogenase: O23A_p0521, O23A_p1996.
6. trans-Tetradec-2-enoyl-CoA <=> (S)-3-Hydroxytetradecanoyl-CoA. (S)-3-Hydroxytetradecanoyl-CoA <=> trans-Tetradec-2-enoyl-CoA + H2O (R04740, EC 4.2.1.17). Catalysed by 3-hydroxyacyl-CoA dehydrogenase / enoyl-CoA hydratase / 3-hydroxybutyryl-CoA epimerase: O23A_p1313; 3-hydroxyacyl-CoA dehydrogenase / enoyl-CoA hydratase / 3-hydroxybutyryl-CoA epimerase / enoyl-CoA isomerase: O23A_p3753.
7. (S)-3-Hydroxytetradecanoyl-CoA <=> 3-Oxotetradecanoyl-CoA. (S)-3-Hydroxytetradecanoyl-CoA + NAD+ <=> 3-Oxotetradecanoyl-CoA + NADH (R04739, EC 1.1.1.35). Catalysed by 3-hydroxyacyl-CoA dehydrogenase / enoyl-CoA hydratase / 3-hydroxybutyryl-CoA epimerase: O23A_p1313; 3-hydroxyacyl-CoA dehydrogenase / enoyl-CoA hydratase / 3-hydroxybutyryl-CoA epimerase / enoyl-CoA isomerase: O23A_p3753.
8. 3-Oxotetradecanoyl-CoA <=> Lauroyl-CoA + Acetyl-CoA. Lauroyl-CoA + Acetyl-CoA <=> CoA + 3-Oxotetradecanoyl-CoA (R03858, EC 2.3.1.16). Catalysed by acetyl-CoA acyltransferase: O23A_p1312, O23A_p3752.
9. Lauroyl-CoA <=> 2-trans-Dodecenoyl-CoA. Lauroyl-CoA + FAD <=> 2-trans-Dodecenoyl-CoA + FADH2 (R03857, EC 1.3.99.-). Catalysed by acyl-CoA dehydrogenase: O23A_p0521, O23A_p1996.
10. 2-trans-Dodecenoyl-CoA <=> (S)-3-Hydroxydodecanoyl-CoA. (S)-3-Hydroxydodecanoyl-CoA <=> 2-trans-Dodecenoyl-CoA + H2O (R04170, EC 4.2.1.17). Catalysed by 3-hydroxyacyl-CoA dehydrogenase / enoyl-CoA hydratase / 3-hydroxybutyryl-CoA epimerase: O23A_p1313; 3-hydroxyacyl-CoA dehydrogenase / enoyl-CoA hydratase / 3-hydroxybutyryl-CoA epimerase / enoyl-CoA isomerase: O23A_p3753.
11. (S)-3-Hydroxydodecanoyl-CoA <=> 3-Oxododecanoyl-CoA. (S)-3-Hydroxydodecanoyl-CoA + NAD+ <=> 3-Oxododecanoyl-CoA + NADH + H+ (R04741, EC 1.1.1.35). Catalysed by 3-hydroxyacyl-CoA dehydrogenase / enoyl-CoA hydratase / 3-hydroxybutyryl-CoA epimerase: O23A_p1313; 3-hydroxyacyl-CoA dehydrogenase / enoyl-CoA hydratase / 3-hydroxybutyryl-CoA epimerase / enoyl-CoA isomerase: O23A_p3753.
12. 3-Oxododecanoyl-CoA <=> Decanoyl-CoA + Acetyl-CoA. Decanoyl-CoA + Acetyl-CoA <=> CoA + 3-Oxododecanoyl-CoA (R04742, EC 2.3.1.16). Catalysed by acetyl-CoA acyltransferase: O23A_p1312, O23A_p3752.
13. Decanoyl-CoA <=> trans-Dec-2-enoyl-CoA. Decanoyl-CoA + FAD <=> trans-Dec-2-enoyl-CoA + FADH2 (R04754, EC 1.3.99.-). Catalysed by acyl-CoA dehydrogenase: O23A_p0521, O23A_p1996.
14. trans-Dec-2-enoyl-CoA <=> (S)-Hydroxydecanoyl-CoA. (S)-Hydroxydecanoyl-CoA <=> trans-Dec-2-enoyl-CoA + H2O (R04744, EC 4.2.1.17). Catalysed by 3-hydroxyacyl-CoA dehydrogenase / enoyl-CoA hydratase / 3-hydroxybutyryl-CoA epimerase: O23A_p1313; 3-hydroxyacyl-CoA dehydrogenase / enoyl-CoA hydratase / 3-hydroxybutyryl-CoA epimerase / enoyl-CoA isomerase: O23A_p3753.
15. (S)-Hydroxydecanoyl-CoA <=> 3-Oxodecanoyl-CoA. Reaction R04743. No gene is listed for this step.
16. 3-Oxodecanoyl-CoA <=> Octanoyl-CoA + Acetyl-CoA. Octanoyl-CoA + Acetyl-CoA <=> CoA + 3-Oxodecanoyl-CoA (R03778, EC 2.3.1.16). Catalysed by acetyl-CoA acyltransferase: O23A_p1312, O23A_p3752.
17. Octanoyl-CoA <=> trans-Oct-2-enoyl-CoA. Octanoyl-CoA + FAD <=> trans-Oct-2-enoyl-CoA + FADH2 (R03777, EC 1.3.99.-). Catalysed by acyl-CoA dehydrogenase: O23A_p0521, O23A_p1996.
18. trans-Oct-2-enoyl-CoA <=> (S)-3-Hydroxyoctanoyl-CoA. (S)-3-Hydroxyoctanoyl-CoA <=> trans-Oct-2-enoyl-CoA + H2O (R04746, EC 4.2.1.17). Catalysed by 3-hydroxyacyl-CoA dehydrogenase / enoyl-CoA hydratase / 3-hydroxybutyryl-CoA epimerase: O23A_p1313; 3-hydroxyacyl-CoA dehydrogenase / enoyl-CoA hydratase / 3-hydroxybutyryl-CoA epimerase / enoyl-CoA isomerase: O23A_p3753.
19. (S)-3-Hydroxyoctanoyl-CoA <=> 3-Oxooctanoyl-CoA. (S)-3-Hydroxyoctanoyl-CoA + NAD+ <=> 3-Oxooctanoyl-CoA + NADH + H+ (R04745, EC 1.1.1.35). Catalysed by 3-hydroxyacyl-CoA dehydrogenase / enoyl-CoA hydratase / 3-hydroxybutyryl-CoA epimerase: O23A_p1313; 3-hydroxyacyl-CoA dehydrogenase / enoyl-CoA hydratase / 3-hydroxybutyryl-CoA epimerase / enoyl-CoA isomerase: O23A_p3753.
20. 3-Oxooctanoyl-CoA <=> Hexanoyl-CoA + Acetyl-CoA. Hexanoyl-CoA + Acetyl-CoA <=> CoA + 3-Oxooctanoyl-CoA (R04747, EC 2.3.1.16). Catalysed by acetyl-CoA acyltransferase: O23A_p1312, O23A_p3752.
21. Hexanoyl-CoA <=> trans-Hex-2-enoyl-CoA. Hexanoyl-CoA + FAD <=> trans-Hex-2-enoyl-CoA + FADH2 (R04751, EC 1.3.99.-). Catalysed by acyl-CoA dehydrogenase: O23A_p0521, O23A_p1996.
22. trans-Hex-2-enoyl-CoA <=> (S)-Hydroxyhexanoyl-CoA. (S)-Hydroxyhexanoyl-CoA <=> trans-Hex-2-enoyl-CoA + H2O (R04749, EC 4.2.1.17). Catalysed by 3-hydroxyacyl-CoA dehydrogenase / enoyl-CoA hydratase / 3-hydroxybutyryl-CoA epimerase: O23A_p1313; 3-hydroxyacyl-CoA dehydrogenase / enoyl-CoA hydratase / 3-hydroxybutyryl-CoA epimerase / enoyl-CoA isomerase: O23A_p3753.
23. (S)-Hydroxyhexanoyl-CoA <=> 3-Oxohexanoyl-CoA. (S)-Hydroxyhexanoyl-CoA + NAD+ <=> 3-Oxohexanoyl-CoA + NADH + H+ (R04748, EC 1.1.1.35). Catalysed by 3-hydroxyacyl-CoA dehydrogenase / enoyl-CoA hydratase / 3-hydroxybutyryl-CoA epimerase: O23A_p1313; 3-hydroxyacyl-CoA dehydrogenase / enoyl-CoA hydratase / 3-hydroxybutyryl-CoA epimerase / enoyl-CoA isomerase: O23A_p3753.
24. 3-Oxohexanoyl-CoA <=> Butanoyl-CoA + Acetyl-CoA. Acetyl-CoA + Butanoyl-CoA <=> CoA + 3-Oxohexanoyl-CoA (R01177, EC 2.3.1.16, 2.3.1.9). Catalysed by acetyl-CoA C-acetyltransferase: O23A_p1299; acetyl-CoA acyltransferase: O23A_p1312, O23A_p3752.
25. Butanoyl-CoA <=> Crotonoyl-CoA. Butanoyl-CoA + FAD <=> FADH2 + Crotonoyl-CoA (R01175, EC 1.3.99.-). Catalysed by acyl-CoA dehydrogenase: O23A_p0521, O23A_p1996.
26. Crotonoyl-CoA <=> (S)-3-Hydroxybutanoyl-CoA. (S)-3-Hydroxybutanoyl-CoA <=> Crotonoyl-CoA + H2O (R03026, EC 4.2.1.17). Catalysed by 3-hydroxyacyl-CoA dehydrogenase / enoyl-CoA hydratase / 3-hydroxybutyryl-CoA epimerase: O23A_p1313; 3-hydroxyacyl-CoA dehydrogenase / enoyl-CoA hydratase / 3-hydroxybutyryl-CoA epimerase / enoyl-CoA isomerase: O23A_p3753.
27. (S)-3-Hydroxybutanoyl-CoA <=> Acetoacetyl-CoA. (S)-3-Hydroxybutanoyl-CoA + NAD+ <=> Acetoacetyl-CoA + NADH + H+ (R01975, EC 1.1.1.35). Catalysed by 3-hydroxyacyl-CoA dehydrogenase / enoyl-CoA hydratase / 3-hydroxybutyryl-CoA epimerase: O23A_p1313; 3-hydroxyacyl-CoA dehydrogenase / enoyl-CoA hydratase / 3-hydroxybutyryl-CoA epimerase / enoyl-CoA isomerase: O23A_p3753.
28. Acetoacetyl-CoA <=> Acetyl-CoA. 2 Acetyl-CoA <=> CoA + Acetoacetyl-CoA (R00238, EC 2.3.1.16, 2.3.1.9). Catalysed by acetyl-CoA C-acetyltransferase: O23A_p1299; acetyl-CoA acyltransferase: O23A_p1312, O23A_p3752.

[Reaction sequence 3 (genes listed for only part of it)]
1. GTP <=> Formamidopyrimidine nucleoside triphosphate. GTP + H2O <=> Formamidopyrimidine nucleoside triphosphate (R00428, EC 3.5.4.16). Catalysed by GTP cyclohydrolase IA: O23A_p1965.
2. Formamidopyrimidine nucleoside triphosphate <=> 2,5-Diaminopyrimidine nucleoside triphosphate. Formamidopyrimidine nucleoside triphosphate + H2O <=> 2,5-Diaminopyrimidine nucleoside triphosphate + Formate (R05046, EC 3.5.4.16). Catalysed by GTP cyclohydrolase IA: O23A_p1965.
3. 2,5-Diaminopyrimidine nucleoside triphosphate <=> 2,5-Diamino-6-(5'-triphosphoryl-3',4'-trihydroxy-2'-oxopentyl)-amino-4-oxopyrimidine (R05048, EC 3.5.4.16). Catalysed by GTP cyclohydrolase IA: O23A_p1965.
4. 2,5-Diamino-6-(5'-triphosphoryl-3',4'-trihydroxy-2'-oxopentyl)-amino-4-oxopyrimidine <=> 7,8-Dihydroneopterin 3'-triphosphate. 7,8-Dihydroneopterin 3'-triphosphate + H2O <=> 2,5-Diamino-6-(5'-triphosphoryl-3',4'-trihydroxy-2'-oxopentyl)-amino-4-oxopyrimidine (R04639, EC 3.5.4.16). Catalysed by GTP cyclohydrolase IA: O23A_p1965.
5. 7,8-Dihydroneopterin 3'-triphosphate <=> Dihydroneopterin phosphate. 7,8-Dihydroneopterin 3'-triphosphate + H2O <=> Dihydroneopterin phosphate + Diphosphate (R04638, EC 3.6.1.67). Catalysed by dihydroneopterin triphosphate diphosphatase: O23A_p1612.
6. Dihydroneopterin phosphate <=> 7,8-Dihydroneopterin. Reaction R04621. No gene is listed for this step.
- Alternative to steps 5-6: 7,8-Dihydroneopterin 3'-triphosphate <=> 7,8-Dihydroneopterin. 7,8-Dihydroneopterin 3'-triphosphate + 3 H2O <=> 7,8-Dihydroneopterin + 3 Orthophosphate (R04620, EC 3.1.3.1). Catalysed by alkaline phosphatase: O23A_p0754, O23A_p0755.
7. 7,8-Dihydroneopterin <=> 6-(Hydroxymethyl)-7,8-dihydropterin. 7,8-Dihydroneopterin <=> Glycolaldehyde + 6-(Hydroxymethyl)-7,8-dihydropterin (R03504, EC 4.1.2.25). Catalysed by 7,8-dihydroneopterin aldolase/epimerase/oxygenase: O23A_p3193.
8. 6-(Hydroxymethyl)-7,8-dihydropterin <=> 6-Hydroxymethyl-7,8-dihydropterin diphosphate. ATP + 6-(Hydroxymethyl)-7,8-dihydropterin <=> AMP + 6-Hydroxymethyl-7,8-dihydropterin diphosphate (R03503, EC 2.7.6.3). Catalysed by 2-amino-4-hydroxy-6-hydroxymethyldihydropteridine diphosphokinase: O23A_p2820, O23A_p3194.
9. From the product of step 7: 6-(Hydroxymethyl)-7,8-dihydropterin <=> Dihydropteroate. 6-(Hydroxymethyl)-7,8-dihydropterin + 4-Aminobenzoate <=> Dihydropteroate + H2O (R03066, EC 2.5.1.15). Catalysed by dihydropteroate synthase: O23A_p0178.
10. From the product of step 8: 6-Hydroxymethyl-7,8-dihydropterin diphosphate <=> Dihydropteroate. 6-Hydroxymethyl-7,8-dihydropterin diphosphate + 4-Aminobenzoate <=> Diphosphate + Dihydropteroate (R03067, EC 2.5.1.15). Catalysed by dihydropteroate synthase: O23A_p0178.
11. Dihydropteroate <=> Dihydrofolate. ATP + Dihydropteroate + L-Glutamate <=> ADP + Orthophosphate + Dihydrofolate (R02237, EC 6.3.2.12, 6.3.2.17). Catalysed by dihydrofolate synthase / folylpolyglutamate synthase: O23A_p0924.
12. Dihydrofolate <=> Tetrahydrofolate. Tetrahydrofolate + NAD+ <=> Dihydrofolate + NADH + H+ (R00936, EC 1.5.1.3). Catalysed by dihydrofolate reductase: O23A_p0109; dihydromonapterin reductase / dihydrofolate reductase: O23A_p3959. Alternatively: Tetrahydrofolate + NADP+ <=> Dihydrofolate + NADPH + H+ (R00939, EC 1.5.1.3). Catalysed by dihydrofolate reductase: O23A_p0109; dihydromonapterin reductase / dihydrofolate reductase: O23A_p3959.

[Reaction sequence 4]
1. Acetyl-CoA + Oxaloacetate <=> Citrate. Citrate + CoA <=> Acetyl-CoA + H2O + Oxaloacetate (R00351, EC 2.3.3.1, 2.3.3.5). Catalysed by citrate synthase: O23A_p1648; 2-methylcitrate synthase: O23A_p1420.
2. Citrate <=> Isocitrate. Citrate <=> cis-Aconitate + H2O (R01325, EC 4.2.1.3). Catalysed by aconitate hydratase 2 / 2-methylisocitrate dehydratase: O23A_p3205. Then: Isocitrate <=> cis-Aconitate + H2O (R01900, EC 4.2.1.3). Catalysed by aconitate hydratase 2 / 2-methylisocitrate dehydratase: O23A_p3205. Alternatively: Citrate <=> Isocitrate (R01324, EC 4.2.1.3). Catalysed by aconitate hydratase 2 / 2-methylisocitrate dehydratase: O23A_p3205.
3. Isocitrate <=> 2-Oxoglutarate. Isocitrate + NADP+ <=> Oxalosuccinate + NADPH + H+ (R01899, EC 1.1.1.42). Catalysed by isocitrate dehydrogenase: O23A_p2212. Then: Oxalosuccinate <=> 2-Oxoglutarate + CO2 (R00268, EC 1.1.1.42). Catalysed by isocitrate dehydrogenase: O23A_p2212. Alternatively: Isocitrate + NADP+ <=> 2-Oxoglutarate + CO2 + NADPH + H+ (R00267, EC 1.1.1.42). Catalysed by isocitrate dehydrogenase: O23A_p2212. Alternatively: Isocitrate + NAD+ <=> 2-Oxoglutarate + CO2 + NADH + H+ (R00709, EC 1.1.1.41). Catalysed by isocitrate dehydrogenase (NAD+): O23A_p2469.
4. 2-Oxoglutarate + Enzyme N6-(lipoyl)lysine => [Dihydrolipoyllysine-residue succinyltransferase] S-succinyldihydrolipoyllysine. 2-Oxoglutarate + Thiamin diphosphate <=> 3-Carboxy-1-hydroxypropyl-ThPP + CO2 (R00621, EC 1.2.4.2). Catalysed by 2-oxoglutarate dehydrogenase E1 component: O23A_p1642. Then: 3-Carboxy-1-hydroxypropyl-ThPP + Enzyme N6-(lipoyl)lysine <=> [Dihydrolipoyllysine-residue succinyltransferase] S-succinyldihydrolipoyllysine + Thiamin diphosphate (R03316, EC 1.2.4.2). Catalysed by 2-oxoglutarate dehydrogenase E1 component: O23A_p1642. Alternatively: 2-Oxoglutarate + Enzyme N6-(lipoyl)lysine <=> [Dihydrolipoyllysine-residue succinyltransferase] S-succinyldihydrolipoyllysine + CO2 (R01700, EC 1.2.4.2). Catalysed by 2-oxoglutarate dehydrogenase E1 component: O23A_p1642.
5. [Dihydrolipoyllysine-residue succinyltransferase] S-succinyldihydrolipoyllysine => Succinyl-CoA + Enzyme N6-(dihydrolipoyl)lysine. Succinyl-CoA + Enzyme N6-(dihydrolipoyl)lysine <=> CoA + [Dihydrolipoyllysine-residue succinyltransferase] S-succinyldihydrolipoyllysine (R02570, EC 2.3.1.61). Catalysed by 2-oxoglutarate dehydrogenase E2 component (dihydrolipoamide succinyltransferase): O23A_p1641.
6. Enzyme N6-(dihydrolipoyl)lysine <=> Enzyme N6-(lipoyl)lysine. Enzyme N6-(dihydrolipoyl)lysine + NAD+ <=> Enzyme N6-(lipoyl)lysine + NADH + H+ (R07618, EC 1.8.1.4). Catalysed by dihydrolipoyl dehydrogenase: O23A_p3211.
7. Succinyl-CoA <=> Succinate. ATP + Succinate + CoA <=> ADP + Orthophosphate + Succinyl-CoA (R00405, EC 6.2.1.5). Catalysed by succinyl-CoA synthetase alpha subunit: O23A_p1639; succinyl-CoA synthetase beta subunit: O23A_p1640.
8. Succinate <=> Fumarate. Quinone + Succinate <=> Hydroquinone + Fumarate (R02164, EC 1.3.5.1). Catalysed by succinate dehydrogenase flavoprotein subunit: O23A_p1644; succinate dehydrogenase iron-sulfur subunit: O23A_p1643; succinate dehydrogenase cytochrome b subunit: O23A_p1646; succinate dehydrogenase membrane anchor subunit: O23A_p1645; succinate dehydrogenase flavoprotein subunit: O23A_p0276; succinate dehydrogenase iron-sulfur subunit: O23A_p0275; succinate dehydrogenase subunit C: O23A_p0274; succinate dehydrogenase subunit D: O23A_p0273.
9. Fumarate <=> (S)-Malate. (S)-Malate <=> Fumarate + H2O (R01082, EC 4.2.1.2). Catalysed by fumarate hydratase, class I: O23A_p1577; fumarate hydratase, class II: O23A_p0193.
10. (S)-Malate <=> Oxaloacetate. (S)-Malate + NAD+ <=> Oxaloacetate + NADH + H+ (R00342, EC 1.1.1.37). Catalysed by malate dehydrogenase: O23A_p2982.

[Reaction sequence 5]
1. 5-Phospho-alpha-D-ribose 1-diphosphate + L-Glutamine <=> 5-Phosphoribosylamine. 5-Phosphoribosylamine + Diphosphate + L-Glutamate <=> L-Glutamine + 5-Phospho-alpha-D-ribose 1-diphosphate + H2O (R01072, EC 2.4.2.14). Catalysed by amidophosphoribosyltransferase: O23A_p1704.
2. 5-Phosphoribosylamine <=> 5'-Phosphoribosylglycinamide. ATP + 5-Phosphoribosylamine + Glycine <=> ADP + Orthophosphate + 5'-Phosphoribosylglycinamide (R04144, EC 6.3.4.13). Catalysed by phosphoribosylamine---glycine ligase: O23A_p4495.
3. 5'-Phosphoribosylglycinamide <=> 5'-Phosphoribosyl-N-formylglycinamide. 10-Formyltetrahydrofolate + 5'-Phosphoribosylglycinamide <=> Tetrahydrofolate + 5'-Phosphoribosyl-N-formylglycinamide (R04325, EC 2.1.2.2). Catalysed by phosphoribosylglycinamide formyltransferase 1: O23A_p0723. Alternatively: Formate + ATP + 5'-Phosphoribosylglycinamide <=> ADP + Orthophosphate + 5'-Phosphoribosyl-N-formylglycinamide (R06974, EC 6.3.1.21). Catalysed by phosphoribosylglycinamide formyltransferase 2: O23A_p1275.
4. 5'-Phosphoribosyl-N-formylglycinamide <=> 2-(Formamido)-N1-(5'-phosphoribosyl)acetamidine. ATP + 5'-Phosphoribosyl-N-formylglycinamide + L-Glutamine + H2O <=> ADP + Orthophosphate + 2-(Formamido)-N1-(5'-phosphoribosyl)acetamidine + L-Glutamate (R04463, EC 6.3.5.3). Catalysed by phosphoribosylformylglycinamidine synthase: O23A_p1791.
5. 2-(Formamido)-N1-(5'-phosphoribosyl)acetamidine <=> Aminoimidazole ribotide. ATP + 2-(Formamido)-N1-(5'-phosphoribosyl)acetamidine <=> ADP + Orthophosphate + Aminoimidazole ribotide (R04208, EC 6.3.3.1). Catalysed by phosphoribosylformylglycinamidine cyclo-ligase: O23A_p0724.
6. Aminoimidazole ribotide <=> 5-Carboxyamino-1-(5-phospho-D-ribosyl)imidazole. ATP + Aminoimidazole ribotide + HCO3- <=> ADP + Orthophosphate + 5-Carboxyamino-1-(5-phospho-D-ribosyl)imidazole (R07404, EC 6.3.4.18). Catalysed by 5-(carboxyamino)imidazole ribonucleotide synthase: O23A_p3561.
7. 5-Carboxyamino-1-(5-phospho-D-ribosyl)imidazole <=> 1-(5-Phospho-D-ribosyl)-5-amino-4-imidazolecarboxylate (R07405, EC 5.4.99.18). Catalysed by 5-(carboxyamino)imidazole ribonucleotide mutase: O23A_p3446, O23A_p3560.
8. 1-(5-Phospho-D-ribosyl)-5-amino-4-imidazolecarboxylate <=> 1-(5'-Phosphoribosyl)-5-amino-4-(N-succinocarboxamide)-imidazole. ATP + 1-(5-Phospho-D-ribosyl)-5-amino-4-imidazolecarboxylate + L-Aspartate <=> ADP + Orthophosphate + 1-(5'-Phosphoribosyl)-5-amino-4-(N-succinocarboxamide)-imidazole (R04591, EC 6.3.2.6). Catalysed by phosphoribosylaminoimidazole-succinocarboxamide synthase: O23A_p2767.
9. 1-(5'-Phosphoribosyl)-5-amino-4-(N-succinocarboxamide)-imidazole <=> 1-(5'-Phosphoribosyl)-5-amino-4-imidazolecarboxamide. 1-(5'-Phosphoribosyl)-5-amino-4-(N-succinocarboxamide)-imidazole <=> Fumarate + 1-(5'-Phosphoribosyl)-5-amino-4-imidazolecarboxamide (R04559, EC 4.3.2.2). Catalysed by adenylosuccinate lyase: O23A_p0607.

Name of this pathway: Metabolic pathways - Aeromonas salmonicida O23A
KEGG pathway aeo01100
Class: Pathway map
